40518.0 (lanl/friendlyNets): Pyruvate metabolism
Organism: Ruminococcus bromii
4 reactions and 6 genes.
The model file names no subsystems; reactions are grouped by the subsystem or pathway that their identifiers have in BiGG, VMH, KEGG or MetaCyc, so a group may be only a fragment of its pathway.

1. oxaloacetate carboxy-lyase (pyruvate-forming), EC 1.1.1.38, 1.1.1.40, 4.1.1.112
   Oxaloacetate + H+ => CO2 + Pyruvate  (cytosol)
   Genes: WP_101070580.1 or WP_117519617.1 or QDF94_RS08215

2. ATP:pyruvate,phosphate phosphotransferase, EC 2.7.9.1
   ATP + Phosphate + Pyruvate => PPi + AMP + Phosphoenolpyruvate + 2 H+  (cytosol)
   Genes: WP_117886425.1

3. (S)-Malate:NADP+ oxidoreductase(oxaloacetate-decarboxylating), EC 1.1.1.40
   NADP + L-Malate => NADPH + CO2 + Pyruvate  (cytosol)
   Genes: WP_021883031.1

4. Acetyl-CoA:formate C-acetyltransferase, EC 2.3.1.54
   Acetyl-CoA + Formate => CoA + Pyruvate  (cytosol)
   Genes: WP_021883007.1

Genes: WP_101070580.1, WP_117519617.1, QDF94_RS08215, WP_117886425.1, WP_021883031.1, WP_021883007.1